iCN718 strain model 480119.5: GLY transport
Organism: Acinetobacter baumannii strain 480119.5
3 reactions.

reaction | equation | compartment | EC | gene rule | PMID
Glycine transport via ABC system | ATP C10H12N5O13P3 [cytosol] + Glycine [extracellular space] + H2O [cytosol] -> ADP C10H12N5O10P2 [cytosol] + Glycine [cytosol] + H+ [cytosol] + Phosphate [cytosol] | several | - | - | -
Glycine reversible transport via proton symport | Glycine [extracellular space] + H+ [extracellular space] -> Glycine [cytosol] + H+ [cytosol] | several | - | - | -
Glycine transport via sodium symport | Glycine [extracellular space] + Sodium [extracellular space] -> Glycine [cytosol] + Sodium [cytosol] | several | - | - | -